A KEGG organism pathway
Organism: Kitasatospora setae (Prokaryotes > Bacteria > Actinomycetota > Kitasatospora) (part 3 of 9)
Projected from a reference pathway through KEGG orthologs, so not all of it need apply to this organism.

[Reaction sequence 28]
Step 2: D-4'-Phosphopantothenate <=> (R)-4'-Phosphopantothenoyl-L-cysteine. CTP + D-4'-Phosphopantothenate + L-Cysteine <=> CMP + Diphosphate + (R)-4'-Phosphopantothenoyl-L-cysteine (R04231, EC 6.3.2.5). Catalysed by phosphopantothenoylcysteine decarboxylase / phosphopantothenate---cysteine ligase: coaBC (KSE_13840).
Step 3: (R)-4'-Phosphopantothenoyl-L-cysteine <=> Pantetheine 4'-phosphate. (R)-4'-Phosphopantothenoyl-L-cysteine <=> Pantetheine 4'-phosphate + CO2 (R03269, EC 4.1.1.36). Catalysed by phosphopantothenoylcysteine decarboxylase / phosphopantothenate---cysteine ligase: coaBC.
Step 4: Pantetheine 4'-phosphate <=> Dephospho-CoA. ATP + Pantetheine 4'-phosphate <=> Diphosphate + Dephospho-CoA (R03035, EC 2.7.7.3). Catalysed by pantetheine-phosphate adenylyltransferase: coaD (KSE_51610).
Step 5: Dephospho-CoA <=> CoA. ATP + Dephospho-CoA <=> ADP + CoA (R00130, EC 2.7.1.24). Catalysed by dephospho-CoA kinase: KSE_20170.

[Reaction sequence 29]
Step 1: Pimeloyl-[acyl-carrier protein] <=> 8-Amino-7-oxononanoate. Pimeloyl-[acyl-carrier protein] + L-Alanine <=> 8-Amino-7-oxononanoate + Acyl-carrier protein + CO2 (R10124, EC 2.3.1.47). Catalysed by 8-amino-7-oxononanoate synthase: bioF1 (KSE_71800).
Step 2: New starting compound: Pimeloyl-CoA <=> 8-Amino-7-oxononanoate. Pimeloyl-CoA + L-Alanine <=> 8-Amino-7-oxononanoate + CoA + CO2 (R03210, EC 2.3.1.47). Catalysed by 8-amino-7-oxononanoate synthase: bioF1.
Step 3: 8-Amino-7-oxononanoate <=> 7,8-Diaminononanoate. S-Adenosyl-L-methionine + 8-Amino-7-oxononanoate <=> S-Adenosyl-4-methylthio-2-oxobutanoate + 7,8-Diaminononanoate (R03231, EC 2.6.1.62). Catalysed by adenosylmethionine---8-amino-7-oxononanoate aminotransferase: bioA (KSE_71110).
Step 4: 7,8-Diaminononanoate <=> Dethiobiotin. ATP + 7,8-Diaminononanoate + CO2 <=> ADP + Orthophosphate + Dethiobiotin (R03182, EC 6.3.3.3). Catalysed by dethiobiotin synthetase: bioD (KSE_71100).
Step 5: Dethiobiotin <=> Biotin. Dethiobiotin + Sulfur donor + 2 S-Adenosyl-L-methionine + 2 e- + 2 H+ <=> Biotin + 2 L-Methionine + 2 5'-Deoxyadenosine (R01078, EC 2.8.1.6). Catalysed by biotin synthase: bioB (KSE_71120).

[Reaction sequence 30]
Step 1: Sulfate <=> Adenylyl sulfate. ATP + Sulfate <=> Diphosphate + Adenylyl sulfate (R00529, EC 2.7.7.4). Catalysed by sulfate adenylyltransferase subunit 1: cysN (KSE_19840); sulfate adenylyltransferase subunit 2: cysD (KSE_19850).
Step 2: Adenylyl sulfate <=> 3'-Phosphoadenylyl sulfate. ATP + Adenylyl sulfate <=> ADP + 3'-Phosphoadenylyl sulfate (R00509, EC 2.7.1.25). Catalysed by adenylylsulfate kinase: cysC (KSE_19860).
Step 3: 3'-Phosphoadenylyl sulfate <=> Sulfite. Thioredoxin + 3'-Phosphoadenylyl sulfate <=> Thioredoxin disulfide + Sulfite + Adenosine 3',5'-bisphosphate (R02021, EC 1.8.4.8). Catalysed by phosphoadenosine phosphosulfate reductase: cysH (KSE_19870).
Step 4: Sulfite <=> Hydrogen sulfide. Hydrogen sulfide + 3 NADP+ + 3 H2O <=> Sulfite + 3 NADPH + 3 H+ (R00858, EC 1.8.1.2). Catalysed by sulfite reductase (NADPH) flavoprotein alpha-component: KSE_60490. Alternatively: Hydrogen sulfide + 6 Oxidized ferredoxin + 3 H2O <=> Sulfite + 6 Reduced ferredoxin + 6 H+ (R00859, EC 1.8.7.1). Catalysed by sulfite reductase (ferredoxin): KSE_19890.

[Reaction sequence 31]
Step 1: L-Glutamate <=> 4-Aminobutanoate. L-Glutamate <=> 4-Aminobutanoate + CO2 (R00261, EC 4.1.1.15). Catalysed by glutamate decarboxylase: KSE_25120.
Step 2: 4-Aminobutanoate <=> Succinate semialdehyde. 4-Aminobutanoate + 2-Oxoglutarate <=> Succinate semialdehyde + L-Glutamate (R01648, EC 2.6.1.19). Catalysed by 4-aminobutyrate aminotransferase / (S)-3-amino-2-methylpropionate transaminase / 5-aminovalerate transaminase: gabT (KSE_52930).
Step 3: Succinate semialdehyde <=> Succinate. Succinate semialdehyde + NAD+ + H2O <=> Succinate + NADH + H+ (R00713, EC 1.2.1.16). Catalysed by succinate-semialdehyde dehydrogenase / glutarate-semialdehyde dehydrogenase: gabD1 (KSE_08860), gabD2 (KSE_30990), KSE_33430. Alternatively: Succinate semialdehyde + NADP+ + H2O <=> Succinate + NADPH + H+ (R00714, EC 1.2.1.16, 1.2.1.79). Catalysed by succinate-semialdehyde dehydrogenase / glutarate-semialdehyde dehydrogenase: gabD1, gabD2, KSE_33430.

[Reaction sequence 32]
Step 1: L-Methionine <=> S-Adenosyl-L-methionine. Orthophosphate + Diphosphate + S-Adenosyl-L-methionine <=> ATP + L-Methionine + H2O (R00177, EC 2.5.1.6). Catalysed by S-adenosylmethionine synthetase: metK (KSE_13830).
Step 2: S-Adenosyl-L-methionine <=> S-Adenosyl-L-homocysteine. S-Adenosyl-L-methionine + DNA cytosine <=> S-Adenosyl-L-homocysteine + 5-Methylcytosine in DNA (R04858, EC 2.1.1.37). Catalysed by DNA (cytosine-5)-methyltransferase 1: KSE_35700, KSE_37940, KSE_57860.
Step 3: S-Adenosyl-L-homocysteine <=> L-Homocysteine. S-Adenosyl-L-homocysteine + H2O <=> Adenosine + L-Homocysteine (R00192, EC 3.13.2.1). Catalysed by adenosylhomocysteinase: ahcY (KSE_29320).
Step 4: L-Serine + L-Homocysteine <=> L-Cystathionine. L-Serine + L-Homocysteine <=> L-Cystathionine + H2O (R01290, EC 4.2.1.22). Catalysed by cystathionine beta-synthase: cbs (KSE_47260).

[Reaction sequence 33]
Step 1: IMP <=> N6-(1,2-Dicarboxyethyl)-AMP. GTP + IMP + L-Aspartate <=> GDP + Orthophosphate + N6-(1,2-Dicarboxyethyl)-AMP (R01135, EC 6.3.4.4). Catalysed by adenylosuccinate synthase: purA (KSE_41550).
Step 2: N6-(1,2-Dicarboxyethyl)-AMP <=> AMP. N6-(1,2-Dicarboxyethyl)-AMP <=> Fumarate + AMP (R01083, EC 4.3.2.2). Catalysed by adenylosuccinate lyase: purB.
Step 3: AMP <=> ADP. ATP + AMP <=> 2 ADP (R00127, EC 2.7.4.3). Catalysed by adenylate kinase: adk (KSE_31410).
Step 4: ADP <=> ATP. ATP + NDP <=> ADP + Nucleoside triphosphate (R00331, EC 2.7.4.6). Catalysed by nucleoside-diphosphate kinase: ndk1, ndk2.

[Reaction sequence 34]
Step 1: alpha-D-Glucose <=> alpha-D-Glucose 6-phosphate. Reaction R01786 (KSE_10190, KSE_11200, KSE_20940, glk1, KSE_44000, KSE_61440, glk2), as in step 1 of reaction sequence 6. Alternatively: Reaction R02189 (ppgK), as in step 1 of reaction sequence 6.
Step 2: alpha-D-Glucose 6-phosphate <=> D-Glucose 1-phosphate. D-Glucose 1-phosphate <=> alpha-D-Glucose 6-phosphate (R00959, EC 5.4.2.2). Catalysed by phosphoglucomutase: pgm2 (KSE_60870).
Step 3: D-Glucose 1-phosphate <=> UDP-glucose. UTP + D-Glucose 1-phosphate <=> Diphosphate + UDP-glucose (R00289, EC 2.7.7.9). Catalysed by UTP--glucose-1-phosphate uridylyltransferase: galU2 (KSE_00850t), galU1 (KSE_45850), galU3 (KSE_75890t).

[Reaction sequence 35]
Step 1: Glycine + Lipoylprotein <=> [Protein]-S8-aminomethyldihydrolipoyllysine + CO2 (R03425, EC 1.4.4.2). Catalysed by glycine cleavage system P protein (glycine dehydrogenase): gcvP (KSE_15260).
Step 2: [Protein]-S8-aminomethyldihydrolipoyllysine + Tetrahydrofolate <=> Dihydrolipoylprotein + 5,10-Methylenetetrahydrofolate + Ammonia (R04125, EC 2.1.2.10). Catalysed by glycine cleavage system T protein (aminomethyltransferase): gcvT (KSE_50890).
Step 3: Dihydrolipoylprotein <=> Lipoylprotein. Dihydrolipoylprotein + NAD+ <=> Lipoylprotein + NADH + H+ (R03815, EC 1.8.1.4). Catalysed by dihydrolipoyl dehydrogenase: lpd1, lpd2.
Step 4: From the substrate of step 2: Glycine + Tetrahydrofolate <=> Ammonia + 5,10-Methylenetetrahydrofolate. Glycine + Tetrahydrofolate + NAD+ <=> 5,10-Methylenetetrahydrofolate + Ammonia + CO2 + NADH + H+ (R01221, EC 1.4.1.27). Catalysed by glycine cleavage system P protein (glycine dehydrogenase): gcvP; dihydrolipoyl dehydrogenase: lpd1, lpd2; glycine cleavage system T protein (aminomethyltransferase): gcvT; glycine cleavage system H protein: gcvH (KSE_50880).

[Reaction sequence 36]
Step 1: D-Galactose <=> alpha-D-Galactose (R10619, EC 5.1.3.3). Catalysed by aldose 1-epimerase: galM2 (KSE_17250), galM1 (KSE_74180).
Step 2: alpha-D-Galactose <=> alpha-D-Galactose 1-phosphate. ATP + alpha-D-Galactose <=> ADP + alpha-D-Galactose 1-phosphate (R01092, EC 2.7.1.6). Catalysed by galactokinase: galK (KSE_60890).
Step 3: alpha-D-Galactose 1-phosphate + UDP-glucose <=> UDP-alpha-D-galactose + D-Glucose 1-phosphate. UDP-glucose + alpha-D-Galactose 1-phosphate <=> D-Glucose 1-phosphate + UDP-alpha-D-galactose (R00955, EC 2.7.7.12). Catalysed by UDPglucose--hexose-1-phosphate uridylyltransferase: galT (KSE_60880).
Step 4: UDP-alpha-D-galactose <=> UDP-glucose. UDP-glucose <=> UDP-alpha-D-galactose (R00291, EC 5.1.3.2). Catalysed by UDP-glucose 4-epimerase: galE2 (KSE_33010), KSE_33720, galE1 (KSE_46320).

[Reaction sequence 37]
Step 1: 3-Methyl-2-oxobutanoic acid + Acetyl-CoA <=> alpha-Isopropylmalate. alpha-Isopropylmalate + CoA <=> Acetyl-CoA + 3-Methyl-2-oxobutanoic acid + H2O (R01213, EC 2.3.3.13). Catalysed by 2-isopropylmalate synthase: leuA (KSE_25470), KSE_51270.
Step 2: alpha-Isopropylmalate => (2R,3S)-3-Isopropylmalate. alpha-Isopropylmalate <=> 2-Isopropylmaleate + H2O (R03968, EC 4.2.1.33). Catalysed by 3-isopropylmalate/(R)-2-methylmalate dehydratase large subunit: leuC (KSE_51400); 3-isopropylmalate/(R)-2-methylmalate dehydratase small subunit: leuD (KSE_51410). Then: (2R,3S)-3-Isopropylmalate <=> 2-Isopropylmaleate + H2O (R04001, EC 4.2.1.33). Catalysed by 3-isopropylmalate/(R)-2-methylmalate dehydratase large subunit: leuC; 3-isopropylmalate/(R)-2-methylmalate dehydratase small subunit: leuD.
Step 3: (2R,3S)-3-Isopropylmalate <=> 4-Methyl-2-oxopentanoate. (2R,3S)-3-Isopropylmalate + NAD+ <=> (2S)-2-Isopropyl-3-oxosuccinate + NADH + H+ (R04426, EC 1.1.1.85). Catalysed by 3-isopropylmalate dehydrogenase: leuB (KSE_51240). Then: 4-Methyl-2-oxopentanoate + CO2 <=> (2S)-2-Isopropyl-3-oxosuccinate (R01652). Non-enzymatic.

[Reaction sequence 38]
Step 1: D-Glucose 1-phosphate <=> dTDP-glucose. dTTP + D-Glucose 1-phosphate <=> Diphosphate + dTDP-glucose (R02328, EC 2.7.7.24). Catalysed by glucose-1-phosphate thymidylyltransferase: rmlA2 (KSE_18070), rmlA1 (KSE_31780).
Step 2: dTDP-glucose <=> dTDP-4-oxo-6-deoxy-D-glucose. dTDP-glucose <=> dTDP-4-oxo-6-deoxy-D-glucose + H2O (R06513, EC 4.2.1.46). Catalysed by dTDP-glucose 4,6-dehydratase: rmlB2 (KSE_18080), rmlB1 (KSE_31770), KSE_34850.
Step 3: dTDP-4-oxo-6-deoxy-D-glucose <=> dTDP-4-dehydro-beta-L-rhamnose (R06514, EC 5.1.3.13). Catalysed by dTDP-4-dehydrorhamnose 3,5-epimerase: rmlC (KSE_31790).
Step 4: dTDP-4-dehydro-beta-L-rhamnose <=> dTDP-L-rhamnose. dTDP-L-rhamnose + NADP+ <=> dTDP-4-dehydro-beta-L-rhamnose + NADPH + H+ (R02777, EC 1.1.1.133). Catalysed by dTDP-4-dehydrorhamnose reductase: rmlD (KSE_31760).

[Reaction sequence 39]
Step 1: Octanoyl-[acp] <=> [Lipoyl-carrier protein E2]-N6-octanoyl-L-lysine. Octanoyl-[acp] + Lipoyl-carrier protein E2 <=> [Lipoyl-carrier protein E2]-N6-octanoyl-L-lysine + Acyl-carrier protein (R12427, EC 2.3.1.181). Catalysed by lipoyl(octanoyl) transferase: lipB (KSE_22260).
Step 2: [Lipoyl-carrier protein E2]-N6-octanoyl-L-lysine <=> Enzyme N6-(dihydrolipoyl)lysine. [Lipoyl-carrier protein E2]-N6-octanoyl-L-lysine + [Fe-S] cluster scaffold protein carrying a [4Fe-4S]2+ cluster + 2 S-Adenosyl-L-methionine + 2 Reduced [2Fe-2S] ferredoxin + 8 H+ <=> Enzyme N6-(dihydrolipoyl)lysine + [Fe-S] cluster scaffold protein + 2 Hydrogen sulfide + 4 Fe2+ + 2 L-Methionine + 2 5'-Deoxyadenosine + 2 Oxidized [2Fe-2S] ferredoxin (R12423, EC 2.8.1.8). Catalysed by lipoyl synthase: lipA (KSE_22270).
Step 3: From the substrate of step 1: Octanoyl-[acp] <=> [Glycine cleavage system H]-N6-octanoyl-L-lysine. Octanoyl-[acp] + Glycine cleavage system H <=> [Glycine cleavage system H]-N6-octanoyl-L-lysine + Acyl-carrier protein (R12428, EC 2.3.1.181). Catalysed by lipoyl(octanoyl) transferase: lipB.
Step 4: [Glycine cleavage system H]-N6-octanoyl-L-lysine <=> Dihydrolipoylprotein. [Glycine cleavage system H]-N6-octanoyl-L-lysine + [Fe-S] cluster scaffold protein carrying a [4Fe-4S]2+ cluster + 2 S-Adenosyl-L-methionine + 2 Reduced [2Fe-2S] ferredoxin + 8 H+ <=> Dihydrolipoylprotein + [Fe-S] cluster scaffold protein + 2 Hydrogen sulfide + 4 Fe2+ + 2 L-Methionine + 2 5'-Deoxyadenosine + 2 Oxidized [2Fe-2S] ferredoxin (R12424, EC 2.8.1.8). Catalysed by lipoyl synthase: lipA.

[Reaction sequence 40]
Step 1: L-Ornithine <=> L-Glutamate 5-semialdehyde. L-Ornithine + 2-Oxoglutarate <=> L-Glutamate 5-semialdehyde + L-Glutamate (R00667, EC 2.6.1.13). Catalysed by ornithine--oxo-acid transaminase: KSE_17550.
Step 2: L-Glutamate 5-semialdehyde <=> (S)-1-Pyrroline-5-carboxylate. L-Glutamate 5-semialdehyde <=> (S)-1-Pyrroline-5-carboxylate + H2O (R03314). Non-enzymatic.
Step 3: (S)-1-Pyrroline-5-carboxylate <=> L-Proline. L-Proline + NAD+ <=> (S)-1-Pyrroline-5-carboxylate + NADH + H+ (R01248, EC 1.5.1.2). Catalysed by pyrroline-5-carboxylate reductase: proC (KSE_33800). Alternatively: L-Proline + NADP+ <=> (S)-1-Pyrroline-5-carboxylate + NADPH + H+ (R01251, EC 1.5.1.2). Catalysed by pyrroline-5-carboxylate reductase: proC.
Step 4: L-Proline <=> (S)-1-Pyrroline-5-carboxylate. L-Proline + Quinone <=> (S)-1-Pyrroline-5-carboxylate + Hydroquinone (R01253, EC 1.5.5.2). Catalysed by proline dehydrogenase: KSE_55750.

[Reaction sequence 41]
Step 1: 3-Phospho-D-glycerate <=> 3-Phosphonooxypyruvate. 3-Phospho-D-glycerate + NAD+ <=> 3-Phosphonooxypyruvate + NADH + H+ (R01513, EC 1.1.1.95). Catalysed by D-3-phosphoglycerate dehydrogenase / 2-oxoglutarate reductase: serA (KSE_51210).
Step 2: 3-Phosphonooxypyruvate <=> O-Phospho-L-serine. O-Phospho-L-serine + 2-Oxoglutarate <=> 3-Phosphonooxypyruvate + L-Glutamate (R04173, EC 2.6.1.52). Catalysed by phosphoserine aminotransferase: serC (KSE_44680).
Step 3: O-Phospho-L-serine <=> L-Serine. O-Phospho-L-serine + H2O <=> L-Serine + Orthophosphate (R00582, EC 3.1.3.3). Catalysed by phosphoserine phosphatase: serB (KSE_57140).

[Reaction sequence 42]
Step 1: Dimethylallyl diphosphate + Isopentenyl diphosphate <=> Geranyl diphosphate. Dimethylallyl diphosphate + Isopentenyl diphosphate <=> Diphosphate + Geranyl diphosphate (R01658, EC 2.5.1.1). Catalysed by geranylgeranyl diphosphate synthase, type I: KSE_17600, KSE_21430, KSE_34320.
Step 2: Geranyl diphosphate + Isopentenyl diphosphate <=> trans,trans-Farnesyl diphosphate. Geranyl diphosphate + Isopentenyl diphosphate <=> Diphosphate + trans,trans-Farnesyl diphosphate (R02003, EC 2.5.1.10). Catalysed by geranylgeranyl diphosphate synthase, type I: KSE_17600, KSE_21430, KSE_34320.
Step 3: trans,trans-Farnesyl diphosphate + Isopentenyl diphosphate <=> Geranylgeranyl diphosphate. trans,trans-Farnesyl diphosphate + Isopentenyl diphosphate <=> Diphosphate + Geranylgeranyl diphosphate (R02061, EC 2.5.1.29). Catalysed by geranylgeranyl diphosphate synthase, type I: KSE_17600, KSE_21430, KSE_34320.

[Reaction sequence 43]
Step 1: L-Glutamate <=> L-Glutamyl 5-phosphate. ATP + L-Glutamate <=> ADP + L-Glutamyl 5-phosphate (R00239, EC 2.7.2.11). Catalysed by glutamate 5-kinase: proB (KSE_26030).
Step 2: L-Glutamyl 5-phosphate <=> L-Glutamate 5-semialdehyde. L-Glutamate 5-semialdehyde + Orthophosphate + NADP+ <=> L-Glutamyl 5-phosphate + NADPH + H+ (R03313, EC 1.2.1.41). Catalysed by glutamate-5-semialdehyde dehydrogenase: proA (KSE_26010).
Step 3: L-Glutamate 5-semialdehyde <=> (S)-1-Pyrroline-5-carboxylate. L-Glutamate 5-semialdehyde <=> (S)-1-Pyrroline-5-carboxylate + H2O (R03314). Non-enzymatic.
Step 4: (S)-1-Pyrroline-5-carboxylate <=> L-Proline. Reaction R01251 (proC), as in step 3 of reaction sequence 40.

[Reaction sequence 44]
Step 1: Pyruvate + Thiamin diphosphate => 2-(alpha-Hydroxyethyl)thiamine diphosphate. Pyruvate + Thiamin diphosphate <=> 2-(alpha-Hydroxyethyl)thiamine diphosphate + CO2 (R00014, EC 1.2.4.1, 2.2.1.6). Catalysed by pyruvate dehydrogenase E1 component: aceE (KSE_24830); acetolactate synthase I/II/III large subunit: ilvB; acetolactate synthase I/III small subunit: ilvN.
Step 2: 2-(alpha-Hydroxyethyl)thiamine diphosphate + Enzyme N6-(lipoyl)lysine <=> [Dihydrolipoyllysine-residue acetyltransferase] S-acetyldihydrolipoyllysine + Thiamin diphosphate (R03270, EC 1.2.4.1). Catalysed by pyruvate dehydrogenase E1 component: aceE.
Step 3: [Dihydrolipoyllysine-residue acetyltransferase] S-acetyldihydrolipoyllysine => Acetyl-CoA + Enzyme N6-(dihydrolipoyl)lysine. Acetyl-CoA + Enzyme N6-(dihydrolipoyl)lysine <=> CoA + [Dihydrolipoyllysine-residue acetyltransferase] S-acetyldihydrolipoyllysine (R02569, EC 2.3.1.12). Catalysed by pyruvate dehydrogenase E2 component (dihydrolipoyllysine-residue acetyltransferase): sucB (KSE_22170).
- Alternative to steps 1-3: Pyruvate <=> Acetyl-CoA. Pyruvate + CoA + NAD+ <=> Acetyl-CoA + CO2 + NADH + H+ (R00209, EC 1.2.1.104). Catalysed by pyruvate dehydrogenase E1 component: aceE; dihydrolipoyl dehydrogenase: lpd1, lpd2; pyruvate dehydrogenase E2 component (dihydrolipoyllysine-residue acetyltransferase): sucB. Alternatively: 2 Reduced ferredoxin + Acetyl-CoA + CO2 + 2 H+ <=> 2 Oxidized ferredoxin + Pyruvate + CoA (R01196, EC 1.2.7.11). Catalysed by 2-oxoglutarate/2-oxoacid ferredoxin oxidoreductase subunit alpha: KSE_45310; 2-oxoglutarate/2-oxoacid ferredoxin oxidoreductase subunit beta: KSE_45320.
Step 4: Enzyme N6-(dihydrolipoyl)lysine <=> Enzyme N6-(lipoyl)lysine. Reaction R07618 (lpd1, lpd2), as in step 6 of reaction sequence 2.

[Reaction sequence 45]
Step 1: Phosphatidate <=> CDP-diacylglycerol. CTP + Phosphatidate <=> Diphosphate + CDP-diacylglycerol (R01799, EC 2.7.7.41). Catalysed by phosphatidate cytidylyltransferase: cdsA (KSE_52610).
Step 2: CDP-diacylglycerol <=> Phosphatidylserine. CDP-diacylglycerol + L-Serine <=> CMP + Phosphatidylserine (R01800, EC 2.7.8.8). Catalysed by CDP-diacylglycerol---serine O-phosphatidyltransferase: pssA (KSE_56450).
Step 3: Phosphatidylserine <=> Phosphatidylethanolamine. Phosphatidylserine <=> Phosphatidylethanolamine + CO2 (R02055, EC 4.1.1.65). Catalysed by phosphatidylserine decarboxylase: psd (KSE_56460).

[Reaction sequence 46]
Step 1: D-Fructose 6-phosphate <=> D-Mannose 6-phosphate. D-Mannose 6-phosphate <=> D-Fructose 6-phosphate (R00772, EC 5.3.1.8). Catalysed by mannose-6-phosphate isomerase: manA (KSE_38800).
Step 2: D-Mannose 6-phosphate <=> D-Mannose 1-phosphate (R01818, EC 5.4.2.8). Catalysed by phosphomannomutase: KSE_00780t, manB (KSE_29360), pgm1 (KSE_29920), KSE_75960t; mannose-1-phosphate guanylyltransferase / phosphomannomutase: KSE_00980t, KSE_15380, KSE_75760t.
Step 3: D-Mannose 1-phosphate <=> GDP-mannose. GTP + D-Mannose 1-phosphate <=> Diphosphate + GDP-mannose (R00885, EC 2.7.7.13). Catalysed by mannose-1-phosphate guanylyltransferase: mpg (KSE_38110); mannose-1-phosphate guanylyltransferase / phosphomannomutase: KSE_00980t, KSE_15380, KSE_75760t.

[Reaction sequence 47]
Step 1: L-Serine <=> O-Acetyl-L-serine. L-Serine + Acetyl-CoA <=> O-Acetyl-L-serine + CoA (R00586, EC 2.3.1.30). Catalysed by serine O-acetyltransferase: KSE_29550, cysE (KSE_59210).
Step 2: O-Acetyl-L-serine + Hydrogen sulfide <=> L-Cysteine. O-Acetyl-L-serine + Hydrogen sulfide <=> L-Cysteine + Acetate (R00897, EC 2.5.1.47). Catalysed by cysteine synthase: KSE_16580, cysK (KSE_59180).

[Reaction sequence 48 (genes listed for only part of it)]
Step 1: Putrescine <=> N-Acetylputrescine. Reaction R01156. No gene is listed for this step.
Step 2: N-Acetylputrescine <=> N4-Acetylaminobutanal. N-Acetylputrescine + H2O + Oxygen <=> N4-Acetylaminobutanal + Ammonia + Hydrogen peroxide (R04025, EC 1.4.3.4). Catalysed by monoamine oxidase: KSE_60570, gox (KSE_65730).
Step 3: N4-Acetylaminobutanal <=> 4-Acetamidobutanoate. N4-Acetylaminobutanal + NAD+ + H2O <=> 4-Acetamidobutanoate + NADH + H+ (R05050, EC 1.2.1.3). Catalysed by aldehyde dehydrogenase (NAD+): KSE_20400, KSE_30090.
Step 4: 4-Acetamidobutanoate <=> 4-Aminobutanoate. Reaction R01987. No gene is listed for this step.

[Reaction sequence 49]
Step 1: Acetyl-CoA <=> Acetyl phosphate. Acetyl-CoA + Orthophosphate <=> CoA + Acetyl phosphate (R00230, EC 2.3.1.8). Catalysed by phosphate acetyltransferase: pta (KSE_50640).
Step 2: Acetyl phosphate <=> Acetate. ATP + Acetate <=> ADP + Acetyl phosphate (R00315, EC 2.7.2.1). Catalysed by acetate kinase: ackA (KSE_50630).

[Reaction sequence 50 (genes listed for only part of it)]
Step 1: Uroporphyrinogen III <=> Precorrin 2. Reaction R03194 (cysG, cobA_hemD), as in step 6 of reaction sequence 17.
Step 2: Precorrin 2 <=> Sirohydrochlorin. Reaction R03947 (cysG), as in step 7 of reaction sequence 17.
Step 3: Sirohydrochlorin <=> Cobalt-sirohydrochlorin. Sirohydrochlorin + Cobalt ion <=> Cobalt-sirohydrochlorin + 2 H+ (R05807, EC 4.99.1.3). Catalysed by sirohydrochlorin cobaltochelatase: KSE_63540.
Step 4: Cobalt-sirohydrochlorin <=> Cobalt-factor III. Cobalt-sirohydrochlorin + S-Adenosyl-L-methionine <=> Cobalt-factor III + S-Adenosyl-L-homocysteine (R05808, EC 2.1.1.151). Catalysed by precorrin-2 C20-methyltransferase / precorrin-3B C17-methyltransferase: cobIJ (KSE_64830).
Step 5: Cobalt-factor III <=> Cobalt-precorrin 4. Reaction R11580. No gene is listed for this step.
Step 6: Cobalt-precorrin 4 <=> Cobalt-precorrin 5A. Cobalt-precorrin 4 + S-Adenosyl-L-methionine <=> Cobalt-precorrin 5A + S-Adenosyl-L-homocysteine (R05810, EC 2.1.1.271). Catalysed by precorrin-4/cobalt-precorrin-4 C11-methyltransferase: cobM (KSE_64940).
Step 7: Cobalt-precorrin 5A <=> Cobalt-precorrin 5B. Cobalt-precorrin 5A + H2O <=> Cobalt-precorrin 5B + Acetaldehyde (R07772, EC 3.7.1.12). Catalysed by cobalt-precorrin 5A hydrolase: KSE_56250.
Step 8: Cobalt-precorrin 5B <=> Cobalt-precorrin 6. Cobalt-precorrin 5B + S-Adenosyl-L-methionine <=> Cobalt-precorrin 6 + S-Adenosyl-L-homocysteine (R07773, EC 2.1.1.195). Catalysed by cobalt-precorrin-5B (C1)-methyltransferase: cbiD (KSE_64850).
Step 9: Cobalt-precorrin 6 <=> Cobalt-dihydro-precorrin 6. Cobalt-precorrin 6 + NADH + H+ <=> Cobalt-dihydro-precorrin 6 + NAD+ (R05812, EC 1.3.1.106). Catalysed by precorrin-6A/cobalt-precorrin-6A reductase: cobK (KSE_64840).
Step 10: Cobalt-dihydro-precorrin 6 <=> Cobalt-precorrin 7. Cobalt-dihydro-precorrin 6 + S-Adenosyl-L-methionine <=> Cobalt-precorrin 7 + S-Adenosyl-L-homocysteine + CO2 (R07774, EC 2.1.1.196). Catalysed by precorrin-6B C5,15-methyltransferase / cobalt-precorrin-6B C5,C15-methyltransferase: cobL2 (KSE_14780), cobL1 (KSE_64950).
Step 11: Cobalt-precorrin 7 <=> Cobalt-precorrin 8. Cobalt-precorrin 7 + S-Adenosyl-L-methionine <=> Cobalt-precorrin 8 + S-Adenosyl-L-homocysteine (R07775, EC 2.1.1.289). Catalysed by precorrin-6B C5,15-methyltransferase / cobalt-precorrin-6B C5,C15-methyltransferase: cobL2, cobL1.
Step 12: Cobalt-precorrin 8 <=> Cobyrinate (R05814, EC 5.4.99.60). Catalysed by precorrin-8X/cobalt-precorrin-8 methylmutase: cobH (KSE_64820).
Step 13: Cobyrinate <=> Cob(II)yrinate a,c diamide. Cobyrinate + 2 L-Glutamine + 2 ATP + 2 H2O <=> Cob(II)yrinate a,c diamide + 2 L-Glutamate + 2 ADP + 2 Orthophosphate (R05815, EC 6.3.5.11). Catalysed by cobyrinic acid a,c-diamide synthase: cobB (KSE_56380).

[Reaction sequence 51 (genes listed for only part of it)]
Step 1: Acetyl-CoA <=> Pyruvate. Reaction R01196 (KSE_45310, KSE_45320), as in the alternative to steps 1-3 of reaction sequence 44.
Step 2: Pyruvate <=> Phosphoenolpyruvate. ATP + Pyruvate + Orthophosphate <=> AMP + Phosphoenolpyruvate + Diphosphate (R00206, EC 2.7.9.1). Catalysed by pyruvate, orthophosphate dikinase: ppdk (KSE_25300).
Step 3: Phosphoenolpyruvate <=> Oxaloacetate. Orthophosphate + Oxaloacetate <=> H2O + Phosphoenolpyruvate + CO2 (R00345, EC 4.1.1.31). Catalysed by phosphoenolpyruvate carboxylase: ppc (KSE_46510).
Step 4: Oxaloacetate <=> (S)-Malate. Reaction R00342 (mdh), as in step 10 of reaction sequence 2.
Step 5: (S)-Malate <=> Fumarate. Reaction R01082 (fum, fumC), as in step 9 of reaction sequence 2.
Step 6: Fumarate <=> Succinate. Reaction R02164 (sdhA1, sdhA2, sdhB1, sdhB2, sdhC1, sdhC2, sdhD), as in step 8 of reaction sequence 2.
Step 7: Succinate <=> Succinyl-CoA. Reaction R00405 (sucD, sucC), as in step 7 of reaction sequence 2.
Step 8: Succinyl-CoA <=> 2-Oxoglutarate. Reaction R01197 (KSE_45310, KSE_45320), as in the alternative to steps 4-5 of reaction sequence 2.
Step 9: 2-Oxoglutarate <=> Isocitrate. Reaction R00267 (icd), as in step 3 of reaction sequence 2.
Step 10: Isocitrate <=> cis-Aconitate. Reaction R01900 (acnA), as in step 2 of reaction sequence 2.
Step 11: cis-Aconitate <=> Citrate. Reaction R01325 (acnA), as in step 2 of reaction sequence 2.
Step 12: Citrate <=> (3S)-Citryl-CoA. Reaction R01322. No gene is listed for this step.
Step 13: (3S)-Citryl-CoA <=> Oxaloacetate + Acetyl-CoA. Reaction R00354. No gene is listed for this step.

[Reaction sequence 52 (genes listed for only part of it)]
Step 1: GTP <=> Formamidopyrimidine nucleoside triphosphate. GTP + H2O <=> Formamidopyrimidine nucleoside triphosphate (R00428, EC 3.5.4.16). Catalysed by GTP cyclohydrolase IA: folE (KSE_43830).
Step 2: Formamidopyrimidine nucleoside triphosphate <=> 2,5-Diaminopyrimidine nucleoside triphosphate. Formamidopyrimidine nucleoside triphosphate + H2O <=> 2,5-Diaminopyrimidine nucleoside triphosphate + Formate (R05046, EC 3.5.4.16). Catalysed by GTP cyclohydrolase IA: folE.
Step 3: 2,5-Diaminopyrimidine nucleoside triphosphate <=> 2,5-Diamino-6-(5'-triphosphoryl-3',4'-trihydroxy-2'-oxopentyl)-amino-4-oxopyrimidine (R05048, EC 3.5.4.16). Catalysed by GTP cyclohydrolase IA: folE.
Step 4: 2,5-Diamino-6-(5'-triphosphoryl-3',4'-trihydroxy-2'-oxopentyl)-amino-4-oxopyrimidine <=> 7,8-Dihydroneopterin 3'-triphosphate. 7,8-Dihydroneopterin 3'-triphosphate + H2O <=> 2,5-Diamino-6-(5'-triphosphoryl-3',4'-trihydroxy-2'-oxopentyl)-amino-4-oxopyrimidine (R04639, EC 3.5.4.16). Catalysed by GTP cyclohydrolase IA: folE.
Step 5: 7,8-Dihydroneopterin 3'-triphosphate <=> Dihydroneopterin phosphate. Reaction R04638. No gene is listed for this step.
Step 6: Dihydroneopterin phosphate <=> 7,8-Dihydroneopterin. Reaction R04621. No gene is listed for this step.
- Alternative to steps 5-6: 7,8-Dihydroneopterin 3'-triphosphate <=> 7,8-Dihydroneopterin. 7,8-Dihydroneopterin 3'-triphosphate + 3 H2O <=> 7,8-Dihydroneopterin + 3 Orthophosphate (R04620, EC 3.1.3.1). Catalysed by alkaline phosphatase D: phoA (KSE_08030), phoD (KSE_74630).
Step 7: 7,8-Dihydroneopterin <=> 6-(Hydroxymethyl)-7,8-dihydropterin. 7,8-Dihydroneopterin <=> Glycolaldehyde + 6-(Hydroxymethyl)-7,8-dihydropterin (R03504, EC 4.1.2.25). Catalysed by 7,8-dihydroneopterin aldolase/epimerase/oxygenase: folB (KSE_43880).
Step 8: 6-(Hydroxymethyl)-7,8-dihydropterin <=> 6-Hydroxymethyl-7,8-dihydropterin diphosphate. ATP + 6-(Hydroxymethyl)-7,8-dihydropterin <=> AMP + 6-Hydroxymethyl-7,8-dihydropterin diphosphate (R03503, EC 2.7.6.3). Catalysed by 2-amino-4-hydroxy-6-hydroxymethyldihydropteridine diphosphokinase: folK (KSE_43890).
Step 9: From the product of step 7: 6-(Hydroxymethyl)-7,8-dihydropterin <=> Dihydropteroate. 6-(Hydroxymethyl)-7,8-dihydropterin + 4-Aminobenzoate <=> Dihydropteroate + H2O (R03066, EC 2.5.1.15). Catalysed by dihydropteroate synthase: folP1 (KSE_43860), folP2 (KSE_48480).
Step 10: From the product of step 8: 6-Hydroxymethyl-7,8-dihydropterin diphosphate <=> Dihydropteroate. 6-Hydroxymethyl-7,8-dihydropterin diphosphate + 4-Aminobenzoate <=> Diphosphate + Dihydropteroate (R03067, EC 2.5.1.15). Catalysed by dihydropteroate synthase: folP1, folP2.
Step 11: Dihydropteroate <=> Dihydrofolate. ATP + Dihydropteroate + L-Glutamate <=> ADP + Orthophosphate + Dihydrofolate (R02237, EC 6.3.2.12, 6.3.2.17). Catalysed by dihydrofolate synthase / folylpolyglutamate synthase: folC2 (KSE_04510), folC1 (KSE_26190).
Step 12: Dihydrofolate <=> Tetrahydrofolate. Reaction R00936 or R00939. No gene is listed for this step.

[Reaction sequence 53 (genes listed for only part of it)]
Step 1: Uroporphyrinogen III <=> Precorrin 2. Reaction R03194 (cysG, cobA_hemD), as in step 6 of reaction sequence 17.
Step 2: Precorrin 2 <=> Precorrin 3A. S-Adenosyl-L-methionine + Precorrin 2 <=> S-Adenosyl-L-homocysteine + Precorrin 3A + H+ (R03948, EC 2.1.1.130). Catalysed by precorrin-2 C20-methyltransferase / precorrin-3B C17-methyltransferase: cobIJ.
Step 3: Precorrin 3A <=> Precorrin 3B. Precorrin 3A + Oxygen + NADH + H+ <=> Precorrin 3B + NAD+ + H2O (R05217, EC 1.14.13.83). Catalysed by precorrin-3B synthase: cobG (KSE_64810).
Step 4: Precorrin 3B <=> Precorrin 4. S-Adenosyl-L-methionine + Precorrin 3B <=> S-Adenosyl-L-homocysteine + Precorrin 4 (R05180, EC 2.1.1.131). Catalysed by precorrin-2 C20-methyltransferase / precorrin-3B C17-methyltransferase: cobIJ.
Step 5: Precorrin 4 <=> Precorrin 5. S-Adenosyl-L-methionine + Precorrin 4 <=> S-Adenosyl-L-homocysteine + Precorrin 5 (R05181, EC 2.1.1.133). Catalysed by precorrin-4/cobalt-precorrin-4 C11-methyltransferase: cobM.
Step 6: Precorrin 5 <=> Precorrin 6X. Reaction R05219. No gene is listed for this step.
Step 7: Precorrin 6X <=> Precorrin 6Y. Precorrin 6Y + NADP+ <=> Precorrin 6X + NADPH + H+ (R05150, EC 1.3.1.54). Catalysed by precorrin-6A/cobalt-precorrin-6A reductase: cobK.
Step 8: Precorrin 6Y <=> Precorrin 8X. 2 S-Adenosyl-L-methionine + Precorrin 6Y <=> 2 S-Adenosyl-L-homocysteine + Precorrin 8X + CO2 (R05149, EC 2.1.1.132). Catalysed by precorrin-6B C5,15-methyltransferase / cobalt-precorrin-6B C5,C15-methyltransferase: cobL2, cobL1.
Step 9: Precorrin 8X <=> Hydrogenobyrinate (R05177, EC 5.4.99.61). Catalysed by precorrin-8X/cobalt-precorrin-8 methylmutase: cobH.
Step 10: Hydrogenobyrinate <=> Hydrogenobyrinate a,c diamide. Hydrogenobyrinate + 2 L-Glutamine + 2 ATP + 2 H2O <=> Hydrogenobyrinate a,c diamide + 2 Orthophosphate + 2 L-Glutamate + 2 ADP (R05224, EC 6.3.5.9). Catalysed by cobyrinic acid a,c-diamide synthase: cobB.

This pathway is Metabolic pathways - Kitasatospora setae.
KEGG pathway ksk01100
